AA1 (Toepfer-Lab/C7-maize-syncom): Tyrosine, Tryptophan, and Phenylalanine Metabolism
Organism: an organism or community that the file does not name
21 reactions and 25 genes.
The model file names no subsystems; reactions are grouped by the subsystem or pathway that their identifiers have in BiGG, VMH, KEGG or MetaCyc, so a group may be only a fragment of its pathway.

reaction | equation | compartment | EC | gene rule | PMID
DDPA: 3-deoxy-D-arabino-heptulosonate 7-phosphate synthetase | D-Erythrose 4-phosphate + H2O + Phosphoenolpyruvate -> 2-Dehydro-3-deoxy-D-arabino-heptonate 7-phosphate + Phosphate | cytosol | 2.5.1.54 | WP_079220766.1 or WP_079223679.1 | -
DHQS: 3-dehydroquinate synthase | 2-Dehydro-3-deoxy-D-arabino-heptonate 7-phosphate -> 3-Dehydroquinate + Phosphate | cytosol | 4.2.3.4 | WP_079222810.1 | -
DHQTi: 3-dehydroquinate dehydratase, irreversible | 3-Dehydroquinate -> 3-Dehydroshikimate + H2O | cytosol | 4.2.1.10 | WP_079222914.1 or WP_079223757.1 or WP_237772035.1 | -
SHK3Dr: Shikimate dehydrogenase | 3-Dehydroshikimate + H+ + NADPH <-> NADP+ + Shikimate | cytosol | 1.1.1.25, 1.1.1.282 | WP_079224118.1 | -
SHKK: Shikimate kinase | ATP + Shikimate -> ADP + H+ + Shikimate 5-phosphate | cytosol | 2.7.1.71 | WP_079222809.1 | -
PSCVT: 3-phosphoshikimate 1-carboxyvinyltransferase | Phosphoenolpyruvate + Shikimate 5-phosphate <-> 5-O-(1-Carboxyvinyl)-3-phosphoshikimate + Phosphate | cytosol | 2.5.1.19 | WP_079222342.1 | -
CHORS: Chorismate synthase | 5-O-(1-Carboxyvinyl)-3-phosphoshikimate -> Chorismate + Phosphate | cytosol | 4.2.3.5 | WP_079222636.1 | -
ANS: Anthranilate synthase | Chorismate + L-Glutamine -> Anthranilate + L-Glutamate + H+ + Pyruvate | cytosol | 4.1.3.27 | WP_046983686.1 or (WP_046983686.1 and WP_079223899.1) | -
ANPRT: Anthranilate phosphoribosyltransferase | Anthranilate + 5-Phospho-alpha-D-ribose 1-diphosphate -> Diphosphate + N-(5-Phospho-D-ribosyl)anthranilate | cytosol | 2.4.2.18 | WP_079223892.1 | -
PRAIi: Phosphoribosylanthranilate isomerase (irreversible) | N-(5-Phospho-D-ribosyl)anthranilate -> 1-(2-Carboxyphenylamino)-1-deoxy-D-ribulose 5-phosphate | cytosol | 5.3.1.24 | - | -
IGPS: Indole-3-glycerol-phosphate synthase | 1-(2-Carboxyphenylamino)-1-deoxy-D-ribulose 5-phosphate + H+ -> C'-(3-Indolyl)-glycerol 3-phosphate + CO2 + H2O | cytosol | 4.1.1.48 | WP_079223890.1 | -
TRPS1: Tryptophan synthase (indoleglycerol phosphate) | C'-(3-Indolyl)-glycerol 3-phosphate + L-Serine -> Glyceraldehyde 3-phosphate + H2O + L-Tryptophan | cytosol | 4.2.1.20 | WP_079222622.1 or WP_079222624.1 | -
TRPS3: Tryptophan synthase (indoleglycerol phosphate) | C'-(3-Indolyl)-glycerol 3-phosphate -> Glyceraldehyde 3-phosphate + Indole | cytosol | 4.1.2.8, 4.2.1.20 | WP_079222622.1 or WP_079222624.1 | -
TRPS2: Tryptophan synthase (indole) | Indole + L-Serine -> H2O + L-Tryptophan | cytosol | 4.2.1.122, 4.2.1.20 | WP_079222624.1 | -
PHETA1: Phenylalanine transaminase | 2-Oxoglutarate + L-Phenylalanine <-> L-Glutamate + Phenylpyruvate | cytosol | 2.6.1.1, 2.6.1.5, 2.6.1.57, 2.6.1.9 | WP_079220863.1 or WP_079222383.1 or WP_079222489.1 or WP_079223263.1 or WP_079223444.1 or WP_079224493.1 | -
TYRTA: Tyrosine transaminase | 2-Oxoglutarate + L-Tyrosine <-> 3-(4-Hydroxyphenyl)pyruvate + L-Glutamate | cytosol | 2.6.1.1, 2.6.1.5, 2.6.1.57, 2.6.1.9 | WP_079220863.1 or WP_079222383.1 or WP_079222489.1 or WP_079223263.1 or WP_079223444.1 or WP_079224493.1 | -
CHORM: Chorismate mutase | Chorismate -> Prephenate | cytosol | 5.4.99.5 | WP_079222343.1 | -
PPND: Prephenate dehydrogenase | NAD+ + Prephenate -> 3-(4-Hydroxyphenyl)pyruvate + CO2 + NADH | cytosol | 1.3.1.12 | WP_079221562.1 or WP_079222342.1 | -
PPNDH: Prephenate dehydratase | H+ + Prephenate -> CO2 + H2O + Phenylpyruvate | cytosol | 4.2.1.51, 4.2.1.91 | WP_079222343.1 | -
INDPYRD: Indole 3 pyruvate decarboxylase | H+ + Indolepyruvate <-> CO2 + Indole 3 acetaldehyde | cytosol | 4.1.1.43, 4.1.1.74 | - | -
ALDD20y: Aldehyde dehydrogenase  indole 3 acetaldehyde  NADP | H2O + Indole 3 acetaldehyde + NADP+ -> 2 H+ + Indole 3 acetate + NADPH | cytosol | 1.2.1.5 | WP_079222106.1 | -